glutaminyl-tRNAgln biosynthesis via transamidation in an organism or community that the file does not name
Subsystem of SGB_021 (petemeng/metagenomics-best-practices), a genome-scale metabolic model of an organism or community that the file does not name. It holds 5 reactions and 4 genes.

1. L-Glutamine amidohydrolase, EC 3.5.1.38, 3.5.1.2
   H2O + L-Glutamine => NH3 + L-Glutamate  (cytosol)
   Genes: SGB_021__k141_158_21 and SGB_021__k141_31431_15

2. L-Glutamate:tRNA(Glu) ligase (AMP-forming), EC 6.1.1.17
   ATP + L-Glutamate + tRNA-Glu => PPi + H+ + AMP + L-Glutamyl-tRNA-Glu  (cytosol)
   Genes: SGB_021__k141_39540_10

3. L-Asparagine amidohydrolase, EC 3.5.1.38, 3.5.1.2
   H2O + L-Asparagine => NH3 + L-Aspartate  (cytosol)
   Genes: SGB_021__k141_158_21 and SGB_021__k141_31431_15

4. L-Aspartate ammonia-lyase, EC 3.5.1.38, 3.5.1.2
   L-Aspartate => NH3 + Fumarate  (cytosol)
   Genes: (SGB_021__k141_158_21 and SGB_021__k141_31431_15) or SGB_021__k141_57698_2

5. D-Glutamine amidohydrolase, EC 3.5.1.38, 3.5.1.2
   H2O + D-Glutamine => NH3 + D-Glutamate  (cytosol)
   Genes: SGB_021__k141_158_21 and SGB_021__k141_31431_15

Genes: SGB_021__k141_158_21, SGB_021__k141_31431_15, SGB_021__k141_57698_2, SGB_021__k141_39540_10